# Cardiolipin Biosynthesis CL(14:1(9Z)/16:1(11Z)/18:1(9Z)/18:1(9Z)) (SMP0010295, PW011153)

Organism: Saccharomyces cerevisiae
Category: Metabolite Pathway / Metabolic

## Summary
The biosynthesis of cardiolipin (CL) begins in the endoplasmic reticulum. Glycerone phosphate interacts with an NADPH resulting in the release of NADP and glycerol 3-phosphate. Glycerol 3-phosphate reacts with glycerol-3-phosphate O-acyltransferase resulting in the release of 1-acyl-sn-glycerol 3-phosphate (lysophosphatidic acid or LysoPA). The resulting compound reacts with an acyl-CoA via lysophosphatidate acyltransferase, resulting in the release of a phosphatidic acid (PA or 1,2-diacyl-sn-glycerol 3-phosphate). Phosphatidic acid is transported to the mitochondrial outer membrane. Once in, it gets transported into the mitochondrial inner membrane. The phosphatidic acid reacts with cytidine triphosphate through a phosphatidate cytidyltransferase resulting in the release of a CDP-diacylglycerol (CDP-DG). The resulting compound reacts with a glycerol 3-phosphate through a CDP-diacylglycerol-glycerol-3-phosphate 3-phosphatidyltransferase resulting in the release of cytidine monophosphate and phosphatidylglycerophosphate (PGP). PGP reacts with phosphatidylglycerophosphatase GEP4 resulting in the release of phosphatidylglycerol (PG). PG reacts with a CDP-DG through a cardiolipin synthase resulting in the release of CL and cytidine monophosphate. Cardiolipin remodelling begins with the removal of an acyl chain to form 1-monolysocardiolipin (1-MLCL) via the lipase Cld1p. This is followed by the enzyme Taz1p transferring an acyl chain from a phospholipid (e.g. phosphatidylcholine) to reform cardiolipin.

## Reactions
1. Hydrogen Ion + Glycerone phosphate + NADPH => NADP + Glycerol 3-phosphate
2. (2E)-Hexadecenoyl-CoA + Glycerol 3-phosphate => Coenzyme A + 1-palmitoylglycerol 3-phosphate; catalysed by Glycerol-3-phosphate O-acyltransferase (GPT2, SCT1)
3. Palmityl-CoA + 1-palmitoylglycerol 3-phosphate => Coenzyme A + PA(14:1(9Z)/16:1(11Z)); catalysed by oleoyl-CoA: lysophosphatidate acyltransferase (LOA1, ALE1, TGL4, SLC1, TGL5)
4. Transport: PA(14:1(9Z)/16:1(11Z)) [Mitochondrial Outer Membrane] => PA(14:1(9Z)/16:1(11Z)) [Inner Membrane]; transporter: Ups1/Mdm35p heterodimer (UPS1, MDM35)
5. Transport: PA(14:1(9Z)/16:1(11Z)) [Endoplasmic Reticulum] => PA(14:1(9Z)/16:1(11Z)) [Mitochondrial Outer Membrane]; transporter: ERMES COMPLEX (MMM1, MDM12, MDM10, MDM34)
6. Cytidine triphosphate + Hydrogen Ion + PA(14:1(9Z)/16:1(11Z)) => Pyrophosphate + CDP-DG(14:1(9Z)/16:1(11Z)); catalysed by Phosphatidate cytidylyltransferase (CDS1, TAM41); EC 2.7.7.41
7. CDP-DG(14:1(9Z)/16:1(11Z)) + Glycerol 3-phosphate => Cytidine monophosphate + Hydrogen Ion + PGP(14:1(9Z)/16:1(11Z)); catalysed by CDP-diacylglycerol--glycerol-3-phosphate 3-phosphatidyltransferase (PGS1); EC 2.7.8.5
8. Water + PGP(14:1(9Z)/16:1(11Z)) => PG(14:1(9Z)/16:1(11Z)) + Phosphate; catalysed by Phosphatidylglycerophosphatase GEP4, mitochondrial (GEP4); EC 3.1.3.27
9. PG(14:1(9Z)/16:1(11Z)) + CDP-DG(18:1(9Z)/18:1(9Z)) => Cytidine monophosphate + Hydrogen Ion + CL(14:1(9Z)/16:1(11Z)/18:1(9Z)/18:1(9Z)); catalysed by Cardiolipin synthase (CMP-forming) (CRD1); EC 2.7.8.41
10. CL(14:1(9Z)/16:1(11Z)/18:1(9Z)/18:1(9Z)) => CL(14:1(9Z)/16:1(11Z)/18:1(9Z)/18:1(9Z)) (the change is not specified)
11. CL(14:1(9Z)/16:1(11Z)/18:1(9Z)/18:1(9Z)) => 1-MLCL(0:0/16:0/16:0/16:0); catalysed by lipase Cldp1 (CENPK1137D_3078)
12. 1-MLCL(0:0/16:0/16:0/16:0) => 2-MLCL(16:0/16:0/16:0/0:0)
13. 2-MLCL(16:0/16:0/16:0/0:0) => 2-MLCL(16:0/16:0/16:0/0:0) (the change is not specified)
14. 2-MLCL(16:0/16:0/16:0/0:0) => CL(14:1(9Z)/16:1(11Z)/18:1(9Z)/18:1(9Z)); catalysed by transacylase Taz1p (CENPK1137D_1833)

## Proteins
Glycerol-3-phosphate O-acyltransferase 2 (GPT2, P36148); Glycerol-3-phosphate O-acyltransferase 1 (SCT1, P32784); acyl-CoA:lyso-phospholipid acyltransferase (ALE1, Q08548); Probable 1-acyl-sn-glycerol-3-phosphate acyltransferase (SLC1, P33333); Lipase 4 (TGL4, P36165); Lysophosphatidic acid:oleoyl-CoA acyltransferase 1 (LOA1, Q06508); Lipase 5 (TGL5, Q12043); CDP-diacylglycerol--glycerol-3-phosphate 3-phosphatidyltransferase (PGS1, P25578); Phosphatidate cytidylyltransferase, mitochondrial (TAM41, P53230); Phosphatidylglycerophosphatase GEP4, mitochondrial (GEP4, P38812); Protein UPS1, mitochondrial (UPS1, Q05776); Mitochondrial distribution and morphology protein 34 (MDM34, P53083); Phosphatidate cytidylyltransferase (CDS1, P38221); Mitochondrial distribution and morphology protein 35 (MDM35, O60200); Maintenance of mitochondrial morphology protein 1 (MMM1, P41800); Mitochondrial distribution and morphology protein 10 (MDM10, P18409); Mitochondrial distribution and morphology protein 12 (MDM12, Q92328); Cardiolipin synthase (CMP-forming) (CRD1, Q07560); lipase Cldp1 (CENPK1137D_3078, N1P9W4); transacylase Taz1p (CENPK1137D_1833, N1NWI7)

## Metabolites
(2E)-Hexadecenoyl-CoA; 1-MLCL(0:0/16:0/16:0/16:0); 1-palmitoylglycerol 3-phosphate; 2-MLCL(16:0/16:0/16:0/0:0); CDP-DG(14:1(9Z)/16:1(11Z)); CDP-DG(18:1(9Z)/18:1(9Z)); CL(14:1(9Z)/16:1(11Z)/18:1(9Z)/18:1(9Z)); Coenzyme A; Cytidine monophosphate; Cytidine triphosphate; Glycerol 3-phosphate; Glycerone phosphate; Hydrogen Ion; NADP; NADPH; PA(14:1(9Z)/16:1(11Z)); PG(14:1(9Z)/16:1(11Z)); PGP(14:1(9Z)/16:1(11Z)); Palmityl-CoA; Phosphate; Pyrophosphate; Water

## References
PMID 8196651, PMID 7961476, PMID 15210723, PMID 7476212, PMID 8789261, PMID 9169874, PMID 11544256, PMID 8196765, PMID 24374639, PMID 7608137, PMID 1332308, PMID 8972579, PMID 8203164